One subsystem of AGORA2 Escherichia coli KTE198, a genome-scale metabolic model of Escherichia coli KTE198, version 2.01: 12 reactions and 25 genes.

1. Alanyl Aminopeptidase (Cys-Gly), EC 3.4.11.1, 3.4.11.2, 3.4.11.23, 3.4.13.-, 3.4.13.18
   L-cysteinylglycine + H2O -> L-cysteine + Glycine  (cytosol)
   Genes: (WP_001018194.1 or A157_RS10305) or A157_RS11905 or A157_RS22220 or A157_RS06460 or A157_RS09855 or A157_RS06980 or (A157_RS21315 or WP_000133592.1) or (A157_RS06980 or A157_RS11735)

2. Gamma-Glutamylcysteine Synthetase, EC 6.3.2.2
   ATP + L-cysteine + L-glutamate -> ADP + gamma-L-Glutamyl-L-cysteine + H+ + phosphate  (cytosol)
   Genes: WP_000611804.1 or A157_RS20665 or WP_001130654.1

3. Glutathione Synthetase, EC 6.3.2.3
   ATP + gamma-L-Glutamyl-L-cysteine + Glycine -> ADP + Reduced glutathione + H+ + phosphate  (cytosol)
   Genes: WP_000593273.1 or A157_RS19290

4. glutathione:NADP+ oxidoreductase (CoA-acylating)
   CoA + Reduced glutathione + NADP+ <-> CoA-glutathione + NADPH  (cytosol)
   Genes: A157_RS13585

5. Glutathione: 15-HPETE oxidoreductase
   15(S)-HPETE(1-) + 2 Reduced glutathione <-> Oxidized glutathione + H2O + (15S)-15-Hydroxy-5,8,11-cis-13-trans-eicosatetraenoate  (cytosol)
   Genes: WP_001154168.1 or A157_RS02130

6. glutathione disulfide reductase, EC 1.8.1.7
   2 Reduced glutathione + NADP+ <-> Oxidized glutathione + H+ + NADPH  (cytosol)
   Genes: A157_RS16260 or WP_000160808.1

7. Glutathione Peroxidase, EC 1.11.1.9
   2 Reduced glutathione + Hydrogen peroxide -> Oxidized glutathione + 2 H2O  (cytosol)
   Genes: (A157_RS02130 or WP_001154168.1) or (A157_RS02130 or WP_001154168.1)

8. 5-Oxoproline Amidohydrolase (ATP-Hydrolysing) (Ir), EC 3.5.2.9
   5-oxoprolinate + ATP + 2 H2O -> ADP + L-glutamate + H+ + phosphate  (cytosol)
   Genes: WP_000105566.1 or A157_RS19330

9. (5-Glutamyl)-peptide:amino-acid 5-glutamyltransferase, EC 2.3.2.2
   L-3-Cyanoalanine + L-glutamate + H+ <-> gamma-Glutamyl-beta-cyanoalanine + H2O  (cytosol)
   Genes: A157_RS16570 or WP_000595082.1

10. (5-Glutamyl)-peptide:amino-acid 5-glutamyltransferase, EC 2.3.2.2
   L-3-Cyanoalanine + L-glutamate + 2 H+ -> gamma-Glutamyl-3-aminopropiononitrile + CO2 + H2O  (cytosol)
   Genes: A157_RS16570 or WP_000595082.1

11. Gamma-glutamyltransferase, EC 2.3.2.2
   L-cysteinylglycine + L-glutamate -> Reduced glutathione + H2O  (cytosol)
   Genes: A157_RS16570 or WP_000595082.1

12. trypanothione:hydroperoxide oxidoreductase
   N1,N8-Bis(glutathionyl)spermidine + Hydroperoxide <-> H2O + ROH + Trypanothione disulfide  (cytosol)
   Genes: WP_001068682.1

Genes: A157_RS16570, WP_000595082.1, WP_001018194.1, A157_RS10305, A157_RS11905, A157_RS22220, A157_RS06460, A157_RS09855, A157_RS06980, A157_RS21315, WP_000133592.1, A157_RS11735, A157_RS13585, WP_000611804.1, A157_RS20665, WP_001130654.1, WP_001154168.1, A157_RS02130, A157_RS16260, WP_000160808.1, WP_000593273.1, A157_RS19290, WP_000105566.1, A157_RS19330, WP_001068682.1

Subsystem: Glutathione metabolism